Pyrimidine metabolism in Barnesiella viscericola DSM 18177 C46 DSM 18177
Subsystem of EMBL GEMs Barnesiella viscericola DSM 18177 C46 DSM 18177, a genome-scale metabolic model of Barnesiella viscericola DSM 18177 C46 DSM 18177. It holds 3 reactions and 3 genes.
The model file names no subsystems; reactions are grouped by the subsystem or pathway that their identifiers have in BiGG, VMH, KEGG or MetaCyc, so a group may be only a fragment of its pathway.

reaction | equation | compartment | EC | gene rule | PMID
DCMP deaminase | DCMP + H+ + H2O <-> DUMP + Ammonium | cytosol | 3.5.4.12 | BARVI_RS02115 | -
ITP:cytidine 5'-phosphotransferase | Cytidine + ITP -> CMP + H+ + IDP | cytosol | 2.7.1.48 | udk | -
Uridine kinase (ITP:Uridine) | ITP + Uridine -> H+ + IDP + UMP | cytosol | 2.7.1.48 | BARVI_RS07090 or udk | -

Genes: BARVI_RS02115, udk, BARVI_RS07090